One subsystem of SA_USA300_FPR3757 (anauntaroiu/data-integration-project), a genome-scale metabolic model of Staphylococcus aureus subsp. aureus USA300: 4 reactions and 3 genes.
The model file names no subsystems; reactions are grouped by the subsystem or pathway that their identifiers have in BiGG, VMH, KEGG or MetaCyc, so a group may be only a fragment of its pathway.

1. phospho-N-acetylmuramoyl-pentapeptide-transferase (gamma-glutamate), EC 2.7.8.13
   UDP-N-acetylmuramoyl-L-alanyl-gamma-D-glutamyl-L-lysyl-D-alanyl-D-alanine + Undecaprenyl phosphate ⇌ Undecaprenyl-diphospho-N-acetylmuramoyl-L-alanyl-gamma-D-glutamyl-L-lysyl-D-alanyl-D-alanine + UMP  (cytoplasm)
   Genes: SAUSA300_1076

2. UDP-N-acetylglucosamine-N-acetylmuramyl-(pentapeptide)pyrophosphoryl-undecaprenol N-acetylglucosamine transferase, EC 2.4.1.227
   Undecaprenyl-diphospho-N-acetylmuramoyl-L-alanyl-gamma-D-glutamyl-L-lysyl-D-alanyl-D-alanine + UDP-N-acetyl-D-glucosamine ⇌ Undecaprenyl-diphospho-N-acetylmuramoyl-(N-acetylglucosamine)-L-alanyl-gamma-D-glutamyl-L-lysyl-D-alanyl-D-alanine + UDP  (cytoplasm)
   Genes: SAUSA300_1311

3. glutamine synthetase (uaaGgla), EC 6.3.1.2, 6.3.5.-
   ATP + Ammonium + Undecaprenyl-diphospho-N-acetylmuramoyl-(N-acetylglucosamine)-L-alanyl-gamma-D-glutamyl-L-lysyl-D-alanyl-D-alanine → ADP + H+ + Phosphate + Undecaprenyl-diphospho-N-acetylmuramoyl-(N-acetylglucosamine)-L-alanyl-D-isoglutaminyl-L-lysyl-D-alanyl-D-alanine  (cytoplasm)
   Genes: SAUSA300_1201

4. glutamine synthetase (uaaAgld), EC 6.3.1.2
   ATP + Ammonium + Undecaprenyl-diphospho-N-acetylmuramoyl-(N-acetylglucosamine)-L-alanyl-D-glutamyl-L-lysyl-D-alanyl-D-alanine → ADP + H+ + Phosphate + Undecaprenyl-diphospho-N-acetylmuramoyl-(N-acetylglucosamine)-L-alanyl-D-glutaminyl-L-lysyl-D-alanyl-D-alanine  (cytoplasm)
   Genes: SAUSA300_1201

Genes: SAUSA300_1076, SAUSA300_1201, SAUSA300_1311

Subsystem: Peptidoglycan Metabolism